Exchange and demand reactions in an organism or community that the file does not name
Subsystem of SRR9220419.asm1 (Gibbons-Lab/2021_microbiome_course_data), a genome-scale metabolic model of an organism or community that the file does not name. It holds 205 reactions.

Boundary reactions, extracellular space, both ways: 1,5-Diaminopentane; 2,3-diaminopropionate; Meso-2,6-Diaminoheptanedioate; 2-Aminoethylphosphonate; 2-Dehydro-3-deoxy-D-gluconate; 2 Hydroxymethyl phenol; 2 methylpropanoic acid; 2-Oxobutanoate; 3 methylbutanoic acid; 4-Amino-5-hydroxymethyl-2-methylpyrimidine; 4-Hydroxy-benzyl alcohol; Trans 4 Hydroxy L proline; 5-Dehydro-D-gluconate; 6-Phospho-D-gluconate; L-alanine-L-glutamate; 3 Hydroxy 4Z decenic acid; 4-aminobenzoate-glutamate; L Arabinitol; L Arabinitol; Acetaldehyde; N-Acetyl-D-glucosamine; N-Acetyl-D-mannosamine; N-Acetylmuramate; R Acetoin; Adenine; Ala L asp L; Ala L glu L; Ala-L-Thr-L; L-Alanine; Ala-Gln; Ala-His; Ala-Leu; L-alanylglycine; D-Allose; N-Acetyl-D-glucosamine(anhydrous)N-Acetylmuramic acid; L-Arabinose; Arbutin; L-Arginine; L-Asparagine; L-Aspartate; Biotin; Benzoate; Benzaldehyde; Benzyl alcohol; Calcium; L-Carnosine; Cellulose (n=4 repeating units); Cellobiose; Cys Gly; Choline; N,N'-diacetylchitobiose; Citrate; Chloride; CO2; Carbon monoxide; Co2+; Creatine cytosol; Cytosine; Copper; L-Cysteine; 2,3-dihydroxybenzoate; Diacetylchitobiose; Dextrin; 4,5-dihydroxy-2,3-pentanedione; Deoxyribose; Enterochelin; Fe2+; Iron (Fe3+); Ferrypyoverdine P putida KT2440 specific; Fe-enterobactin; Folate; Formate; Formamide; D-Fructose; D-Fructuronate; Beta D-Galactose; D-Galactose; D-Galactarate; Galactitol; D-Galacturonate; D-Glucosamine; D-Glucose; Alpha D-glucose; D Gluconate; D-Gluconate; D-Glucarate; D-Glucuronate; L-Glutamine; L-Glutamate; Gly asn L; Gly asp L; Gly-Cys; Glycine; Gly-Gln; Gly glu L; Gly-Leu; Gly-Met; Gly-Phe; Gly pro L C7H12N2O3; Gly-Tyr; Glycine betaine; Glycerol 3-phosphate; Glycolate; Glycine-glycine-glutamine tripeptide; Reduced glutathione; Guanine; H2O; Hydrogen sulfide; H+; Hexanesulfonate; L-Histidine; Hydroquinone; Hypoxanthine; Isobutanol; L-Isoleucine; Indole 3 acetate; Indole; Myo-Inositol; Iron bound extracellular staphyloferrin A; Iron bound extracellular staphyloferrin B; Potassium; D-Lactate; L-Lactate; Lactose; L-Leucine; L-Lysine; Lysine-glutamine-glycine tripeptide; Alpha Methyl D glucoside; Maltose; Maltoheptaose; Maltohexaose; Maltotriose; D-Mannose; Beta Methylglucoside; Melibiose; Methanol; Met L ala L C8H16N2O3S; D-Methionine; L-Methionine; L-methionine-R-sulfoxide; L-Methionine Sulfoxide; Magnesium; Manganese; D-Mannitol 1-phosphate; D-Mannitol; Molybdate; Methanesulfonate; Ammonium; Nitrite; Nitrate.
Boundary reactions, extracellular space, both ways: O2; Octadecenoate (n-C18:1); Oxalate; Phenylacetaldehyde; Phenylethyl alcohol; Phenethylamine; L-Phenylalanine; Protoheme; Phosphate; Propanoyl phosphate; Diphosphate; L-Proline; L-Prolinylglycine; Proline-histidine-glutamine tripeptide; Putrescine; Pyoverdine P putida specific; Raffinose; D-Ribose; Riboflavin C17H20N4O6; L-Rhamnose; Sulfur; Salmochelin-S4; Salmochelin-S4-Fe-III; Salicin; D-Sorbitol; Selenate; L-Serine; Serine-glutamine-glycine tripeptide; Selenite; Sulfate; Spermidine; Starch; Staphyloferrin A; Staphyloferrin B; Sucrose; D-Tagatose; Taurine; Tetrathionate; Tagatose; Thiamin; L-Threonine; Thymine; Toluene; Trehalose; L-Tryptophan; Thiosulfate; L-Tyrosine; Undecaprenyl diphosphate; Undecaprenyl phosphate; Uracil; Urate; L-Valine; Xanthine; D-Xylose; Zinc.